PR_RA_Cellulose (itsamit/BovineGut): Terpenoid backbone biosynthesis
Organism: an organism or community that the file does not name
27 reactions and 20 genes.
The model file names no subsystems; reactions are grouped by the subsystem or pathway that their identifiers have in BiGG, VMH, KEGG or MetaCyc, so a group may be only a fragment of its pathway.

1. 1-Deoxy-D-xylulose-5-phosphate isomeroreductase, EC 1.1.1.267
   2-C-methyl-D-erythritol4-phosphate + NADP ⇌ 1-deoxy-D-xylulose5-phosphate + NADPH + H+  (c0ra)
   Genes: fig|6666666.1104744.peg.2296

2. ATP:(R)-mevalonate 5-phosphotransferase, EC 2.7.1.36
   Mevalonic acid + ATP ⇌ 5-phosphomevalonate + ADP + H+  (c0ra)
   Genes: fig|6666666.1104744.peg.704

3. CTP: 2-C-Methyl-D-erythritol 4-phosphate cytidylyltransferase, EC 2.7.7.60
   CTP + 2-C-methyl-D-erythritol4-phosphate ⇌ PPi + 4--cytidine5-diphospho-2-C-methyl-D-erythritol  (c0ra)
   Genes: fig|6666666.1104744.peg.1699 or fig|6666666.1104744.peg.3242 or fig|6666666.1104744.peg.3240

4. ATP 4 Cytidine 5 diphospho 2 C methyl D erythritol 2 phosphotransferase, EC 2.7.1.148
   4--cytidine5-diphospho-2-C-methyl-D-erythritol + ATP ⇌ ADP + H+ + 2-phospho-4--cytidine5-diphospho-2-C-methyl-D-erythritol  (c0ra)
   Genes: fig|6666666.1104744.peg.1896

5. 2 Phospho 4 cytidine 5 diphospho 2 C methyl D erythritol CMP lyase cyclizing, EC 4.6.1.12
   2-phospho-4--cytidine5-diphospho-2-C-methyl-D-erythritol ⇌ 2-C-methyl-D-erythritol2-4-cyclodiphosphate + CMP  (c0ra)
   Genes: fig|6666666.1104744.peg.3206

6. Isopentenyl-diphosphate delta3-delta2-isomerase, EC 5.3.3.2
   DMAPP → Isopentenyldiphosphate  (c0ra)
   Genes: unknown gene

7. trans trans Farnesyl diphosphate isopentenyl diphosphate farnesyltranstransferase, EC 2.5.1.29
   Isopentenyldiphosphate + Farnesyldiphosphate → Geranylgeranyl diphosphate + PPi + H+  (c0ra)
   Genes: fig|6666666.1104744.peg.343

8. Dimethylallyl-diphosphate:isopentenyl-diphosphate, EC 2.5.1.1
   Isopentenyldiphosphate + DMAPP ⇌ Geranyldiphosphate + PPi + H+  (c0ra)
   Genes: unknown genes and (fig|6666666.1104744.peg.2126)

9. Geranyl-diphosphate:isopentenyl-diphosphate geranyltrans-transferase, EC 2.5.1.10
   Isopentenyldiphosphate + Geranyldiphosphate ⇌ PPi + H+ + Farnesyldiphosphate  (c0ra)
   Genes: unknown genes and (fig|6666666.1104744.peg.2126)) or fig|6666666.1104744.peg.2126

10. Undecaprenyl diphosphate synthase, EC 2.5.1.31
   8 Isopentenyldiphosphate + Farnesyldiphosphate ⇌ Bactoprenyl diphosphate + 8 PPi + 8 H+  (c0ra)
   Genes: fig|6666666.1104744.peg.2298

11. (2E,6E)-farnesyl-diphosphate:isopentenyl-diphosphate farnesyltranstransferase (adding 3 isopentenyl units), EC 2.5.1.83
   3 Isopentenyldiphosphate + Farnesyldiphosphate → 3 PPi + 3 H+ + all-trans-Hexaprenyl diphosphate  (c0ra)

12. isopentenyl-diphosphate:NAD(P)+ oxidoreductase, EC 1.17.1.2
   1-Hydroxy-2-methyl-2-butenyl 4-diphosphate + NADPH + H+ → H2O + NADP + Isopentenyldiphosphate  (c0ra)

13. dimethyallyl diphosphate:NADP+ oxidoreductase, EC 1.17.1.2
   NADPH + 1-Hydroxy-2-methyl-2-butenyl 4-diphosphate + H+ → NADP + DMAPP + H2O  (c0pr)
   Genes: fig|6666666.670881.peg.161

14. Isopentenyl-diphosphate delta3-delta2-isomerase, EC 5.3.3.2
   Isopentenyldiphosphate ⇌ DMAPP  (c0pr)
   Genes: fig|6666666.670881.peg.1363

15. Dimethylallyl-diphosphate:isopentenyl-diphosphate, EC 2.5.1.1
   Isopentenyldiphosphate + DMAPP → Geranyldiphosphate + PPi + H+  (c0pr)
   Genes: unknown gene and fig|6666666.670881.peg.1921 and unknown genes

16. Geranyl-diphosphate:isopentenyl-diphosphate geranyltrans-transferase, EC 2.5.1.10
   Isopentenyldiphosphate + Geranyldiphosphate → PPi + H+ + Farnesyldiphosphate  (c0pr)
   Genes: unknown gene and fig|6666666.670881.peg.1921 and unknown genes

17. trans trans Farnesyl diphosphate isopentenyl diphosphate farnesyltranstransferase, EC 2.5.1.29
   Isopentenyldiphosphate + Farnesyldiphosphate → Geranylgeranyl diphosphate + PPi + H+  (c0pr)
   Genes: fig|6666666.670881.peg.1921

18. Undecaprenyl diphosphate synthase, EC 2.5.1.31
   8 Isopentenyldiphosphate + Farnesyldiphosphate ⇌ Bactoprenyl diphosphate + 8 PPi + 8 H+  (c0pr)
   Genes: fig|6666666.670881.peg.2392

19. 2E 6E farnesyl diphosphate isopentenyl diphosphate farnesyltranstransferase adding 3 isopentenyl units, EC 2.5.1.83
   3 Isopentenyldiphosphate + Farnesyldiphosphate → 3 PPi + 3 H+ + all-trans-Hexaprenyl diphosphate  (c0pr)
   Genes: unknown gene

20. 1-Deoxy-D-xylulose-5-phosphate isomeroreductase, EC 1.1.1.267
   2-C-methyl-D-erythritol4-phosphate + NADP ⇌ 1-deoxy-D-xylulose5-phosphate + NADPH + H+  (c0pr)
   Genes: fig|6666666.670881.peg.3063

21. 1-hydroxy-2-methyl-2-(E)-butenyl 4-diphosphate reductase (dmpp), EC 1.17.1.2
   NADH + H+ + 1-Hydroxy-2-methyl-2-butenyl 4-diphosphate → H2O + NAD + DMAPP  (c0pr)
   Genes: fig|6666666.670881.peg.161

22. ATP:(R)-mevalonate 5-phosphotransferase, EC 2.7.1.36
   Mevalonic acid + ATP ⇌ 5-phosphomevalonate + ADP + H+  (c0pr)
   Genes: fig|6666666.670881.peg.2756 or fig|6666666.670881.peg.2388

23. isopentenyl diphosphate NAD plus oxidoreductase, EC 1.17.1.2
   NADH + H+ + 1-Hydroxy-2-methyl-2-butenyl 4-diphosphate → H2O + NAD + Isopentenyldiphosphate  (c0pr)
   Genes: fig|6666666.670881.peg.161

24. CTP: 2-C-Methyl-D-erythritol 4-phosphate cytidylyltransferase, EC 2.7.7.60
   CTP + 2-C-methyl-D-erythritol4-phosphate ⇌ PPi + 4--cytidine5-diphospho-2-C-methyl-D-erythritol  (c0pr)
   Genes: fig|6666666.670881.peg.2043

25. ATP 4 Cytidine 5 diphospho 2 C methyl D erythritol 2 phosphotransferase, EC 2.7.1.148
   4--cytidine5-diphospho-2-C-methyl-D-erythritol + ATP ⇌ ADP + H+ + 2-phospho-4--cytidine5-diphospho-2-C-methyl-D-erythritol  (c0pr)
   Genes: fig|6666666.670881.peg.881

26. 2 Phospho 4 cytidine 5 diphospho 2 C methyl D erythritol CMP lyase cyclizing, EC 4.6.1.12
   2-phospho-4--cytidine5-diphospho-2-C-methyl-D-erythritol ⇌ 2-C-methyl-D-erythritol2-4-cyclodiphosphate + CMP  (c0pr)
   Genes: fig|6666666.670881.peg.2810

27. isopentenyl-diphosphate:NAD(P)+ oxidoreductase, EC 1.17.1.2
   NADPH + H+ + 1-Hydroxy-2-methyl-2-butenyl 4-diphosphate → H2O + NADP + Isopentenyldiphosphate  (c0pr)
   Genes: fig|6666666.670881.peg.161